Terpenoid backbone biosynthesis in an organism or community that the file does not name
Subsystem of ModelinRefCondition_thmpp (SystemsBioinformatics/cbmpy), a genome-scale metabolic model of an organism or community that the file does not name. It holds 3 reactions.
The model file names no subsystems; reactions are grouped by the subsystem or pathway that their identifiers have in BiGG, VMH, KEGG or MetaCyc, so a group may be only a fragment of its pathway.

1. 2C-methyl-D-erythritol 2,4 cyclodiphosphate dehydratase
   NADPH + 2-C-methyl-D-erythritol 2,4-cyclodiphosphate -> H2O + NADP+ + 1-hydroxy-2-methyl-2-(E)-butenyl 4-diphosphate  (cytosol)

2. 1-hydroxy-2-methyl-2-(E)-butenyl 4-diphosphate reductase (ipdp), EC 1.17.1.2
   H+ + NADPH + 1-hydroxy-2-methyl-2-(E)-butenyl 4-diphosphate -> H2O + NADP+ + Isopentenyl diphosphate  (cytosol)

3. 1-hydroxy-2-methyl-2-(E)-butenyl 4-diphosphate reductase (dmpp), EC 1.17.1.2
   H+ + NADPH + 1-hydroxy-2-methyl-2-(E)-butenyl 4-diphosphate -> H2O + NADP+ + Dimethylallyl diphosphate  (cytosol)